AGORA2 Salmonella enterica subsp enterica serovar Agona str 51 E 09: Nucleotide sugar metabolism
Organism: Salmonella enterica subsp enterica serovar Agona str 51 E 09
6 reactions and 14 genes.

1. GTP:alpha-D-glucose-1-phosphate guanylyltransferase
   D-Glucose 1-phosphate + GTP + H+ => GDP-glucose + Diphosphate  (cytosol)
   Genes: WP_000011576.1 or SA51_RS15315

2. CDP-3,6-dideoxy-D-glucose 2-epimerase
   CDP-3,6-dideoxy-D-glucose <=> CDP-3,6-dideoxy-D-mannose  (cytosol)
   Genes: SA51_RS10485

3. ADP:glucose-1-phosphate adenylyltransferase
   ADP + D-Glucose 1-phosphate + H+ <=> ADP alpha-D-glucoside(2-) + phosphate  (cytosol)
   Genes: WP_001092269.1

4. Glucose-1-Phosphate Thymidylyltransferase, EC 2.7.7.24
   dTTP + D-Glucose 1-phosphate + H+ => dTDP-glucose(2-) + Diphosphate  (cytosol)
   Genes: WP_000857531.1 or SA51_RS10500 or SA51_RS12185 or WP_000676080.1

5. DTDPglucose 4, 6-Dehydratase, EC 4.2.1.46
   dTDP-glucose(2-) => dTDP-4-dehydro-6-deoxy-alpha-D-glucose(2-) + H2O  (cytosol)
   Genes: SA51_RS12195 or WP_000822143.1 or SA51_RS10495 or WP_000697849.1

6. ATP:D-ribose-5-phosphate 1-phosphotransferase
   ATP + alpha-D-Ribose 5-phosphate <=> ADP + H+ + D-Ribose 1,5-bisphosphate  (cytosol)
   Genes: SA51_RS15180 or WP_000068097.1